# Arginine and proline metabolism - Zymomonas mobilis subsp. mobilis ATCC 10988
KEGG pathway zmm00330
Organism: Zymomonas mobilis subsp. mobilis ATCC 10988 (Prokaryotes > Bacteria > Alphaproteobacteria > Zymomonas)
Genes are placed on KEGG's reference pathway by orthology. The organism may not use every step.
Class: Metabolism > Amino acid metabolism

[Proline biosynthesis, glutamate => proline (module M00015, complete in this genome)]
1) L-Glutamate => L-Glutamyl 5-phosphate. ATP + L-Glutamate <=> ADP + L-Glutamyl 5-phosphate (R00239, EC 2.7.2.11). Catalysed by glutamate 5-kinase: Zmob_0633.
2) L-Glutamyl 5-phosphate => L-Glutamate 5-semialdehyde. L-Glutamate 5-semialdehyde + Orthophosphate + NADP+ <=> L-Glutamyl 5-phosphate + NADPH + H+ (R03313, EC 1.2.1.41). Catalysed by glutamate-5-semialdehyde dehydrogenase: Zmob_1478.
3) L-Glutamate 5-semialdehyde <=> (S)-1-Pyrroline-5-carboxylate. L-Glutamate 5-semialdehyde <=> (S)-1-Pyrroline-5-carboxylate + H2O (R03314). Non-enzymatic.
4) (S)-1-Pyrroline-5-carboxylate <=> L-Proline. L-Proline + NADP+ <=> (S)-1-Pyrroline-5-carboxylate + NADPH + H+ (R01251, EC 1.5.1.2). Catalysed by pyrroline-5-carboxylate reductase: Zmob_0862, Zmob_0046.

[Polyamine biosynthesis, arginine => ornithine => putrescine (module M00134, complete in this genome)]
1) L-Arginine => L-Ornithine. L-Arginine + H2O <=> L-Ornithine + Urea (R00551, EC 3.5.3.1). Catalysed by arginase: Zmob_0966.
2) L-Ornithine => Putrescine. L-Ornithine <=> Putrescine + CO2 (R00670, EC 4.1.1.17). Catalysed by ornithine decarboxylase: Zmob_0290.

[Further reactions]
- N2-Succinyl-L-arginine => N2-Succinyl-L-ornithine. N2-Succinyl-L-arginine + 2 H2O <=> N2-Succinyl-L-ornithine + CO2 + 2 Ammonia (R04189, EC 3.5.3.23). Catalysed by succinylarginine dihydrolase: Zmob_0157.
- N-Succinyl-L-glutamate 5-semialdehyde => N-Succinyl-L-glutamate. N-Succinyl-L-glutamate 5-semialdehyde + NAD+ + H2O <=> N-Succinyl-L-glutamate + NADH + H+ (R05049, EC 1.2.1.71). Catalysed by succinylglutamic semialdehyde dehydrogenase: Zmob_0069.
- (S)-1-Pyrroline-5-carboxylate <=> L-Proline. L-Proline + NAD+ <=> (S)-1-Pyrroline-5-carboxylate + NADH + H+ (R01248, EC 1.5.1.2). Catalysed by pyrroline-5-carboxylate reductase: Zmob_0862, Zmob_0046.
- Agmatine => N-Carbamoylputrescine. Agmatine + H2O <=> N-Carbamoylputrescine + Ammonia (R01416, EC 3.5.3.12). Catalysed by agmatine deiminase: Zmob_1732.
- N-Carbamoylputrescine => Putrescine. N-Carbamoylputrescine + H2O <=> Putrescine + CO2 + Ammonia (R01152, EC 3.5.1.53). Catalysed by N-carbamoylputrescine amidase: Zmob_1731.
- L-1-Pyrroline-3-hydroxy-5-carboxylate => Hydroxyproline. Hydroxyproline + NAD+ <=> L-1-Pyrroline-3-hydroxy-5-carboxylate + NADH + H+ (R03291, EC 1.5.1.2). Catalysed by pyrroline-5-carboxylate reductase: Zmob_0862, Zmob_0046.
- L-1-Pyrroline-3-hydroxy-5-carboxylate => Hydroxyproline. Hydroxyproline + NADP+ <=> L-1-Pyrroline-3-hydroxy-5-carboxylate + NADPH + H+ (R03293, EC 1.5.1.2). Catalysed by pyrroline-5-carboxylate reductase: Zmob_0862, Zmob_0046.
- L-erythro-4-Hydroxyglutamate => (4R)-4-Hydroxy-2-oxoglutarate. L-erythro-4-Hydroxyglutamate + 2-Oxoglutarate <=> (4R)-4-Hydroxy-2-oxoglutarate + L-Glutamate (R05052, EC 2.6.1.1). Catalysed by aspartate aminotransferase: Zmob_0884.

[Compounds on the reference map, across all species]
Peptide; S-Adenosyl-L-methionine; Pyruvate; L-Glutamate; Glyoxylate; L-Arginine; L-Ornithine; Urea; Putrescine; L-Proline; Agmatine; Sarcosine; p-Coumaroyl-CoA; Creatine; Spermidine; 4-Aminobutanoate; Feruloyl-CoA; 5-Aminopentanoate; N-Carbamoylputrescine; L-Aspartate 4-semialdehyde; Nitric oxide; 4-Aminobutyraldehyde; Guanidinoacetate; Spermine; D-Proline; Creatinine; Homocarnosine; 1,3-Diaminopropane; 4-Guanidinobutanoate; N-Carbamoylsarcosine; 5-Amino-2-oxopentanoic acid; S-Adenosylmethioninamine; Hydroxyproline; L-Glutamate 5-semialdehyde; N-Acetyl-L-glutamate 5-semialdehyde; Nopaline; Phosphocreatine; N-Methylhydantoin; 4-Guanidinobutanal; N-Acetylputrescine; 4-Acetamidobutanoate; 4-Guanidinobutanamide; Phosphoguanidinoacetate; L-Glutamyl 5-phosphate; N2-Succinyl-L-arginine; Norspermidine; N2-Succinyl-L-ornithine; 1-Pyrroline-2-carboxylate; 5-Guanidino-2-oxopentanoate; (S)-1-Pyrroline-5-carboxylate; Octopine; L-1-Pyrroline-3-hydroxy-5-carboxylate; trans-3-Hydroxy-L-proline; N-Succinyl-L-glutamate; N-Succinyl-L-glutamate 5-semialdehyde; N(omega)-Hydroxyarginine; N4-Acetylaminobutanal; L-4-Hydroxyglutamate semialdehyde; L-Arginine phosphate; (4R)-4-Hydroxy-2-oxoglutarate; L-erythro-4-Hydroxyglutamate; Feruloylputrescine; gamma-L-Glutamylputrescine; gamma-Glutamyl-gamma-aminobutyraldehyde; 4-(L-gamma-Glutamylamino)butanoate; Carboxyspermidine; Carboxynorspermidine; p-Coumaroylputrescine; cis-3-Hydroxy-L-proline

[Modules complete in this genome]
- Polyamine biosynthesis, arginine => ornithine => putrescine (M00134)
- Proline biosynthesis, glutamate => proline (M00015)

[Related pathways]
- Citrate cycle (TCA cycle); Arginine biosynthesis; Alanine, aspartate and glutamate metabolism; Glycine, serine and threonine metabolism; Cysteine and methionine metabolism; Lysine degradation; D-Amino acid metabolism; Glutathione metabolism; Glyoxylate and dicarboxylate metabolism; Butanoate metabolism; Pantothenate and CoA biosynthesis
